AGORA2 Staphylococcus aureus B40723: Pyrimidine catabolism
Organism: Staphylococcus aureus B40723
10 reactions and 4 genes.

1. DCMP Deaminase (DCMPDA), EC 3.5.4.12
   dCMP + H2O + H+ <-> dUMP + Ammonium  (cytosol)
   Genes: U1G_RS16025

2. 5-Nucleotidase (dUMP) (NTD1), EC 3.1.3.5, 3.1.3.89
   dUMP + H2O -> Deoxyuridine + phosphate  (cytosol)
   Genes: U1G_RS10310

3. 5-Nucleotidase (UMP) (NTD2), EC 3.1.3.5
   H2O + UMP -> phosphate + Uridine  (cytosol)
   Genes: U1G_RS10310

4. Pyrimidine-Nucleoside Phosphorylase (Uracil) (PYNP2r), EC 2.4.2.2, 2.4.2.3
   phosphate + Uridine <-> alpha-D-Ribose 1-phosphate + uracil  (cytosol)
   Genes: U1G_RS07365

5. pyrimidine nucleoside phosphorylase cytosine (PYNP1r), EC 2.4.2.2
   cytosine + alpha-D-Ribose 1-phosphate <-> Cytidine + phosphate  (cytosol)
   Genes: U1G_RS07365

6. Cytidine Deaminase (CYTD), EC 3.5.4.5
   Cytidine + H2O + H+ -> Ammonium + Uridine  (cytosol)
   Genes: U1G_RS15925

7. 5-Nucleotidase (dCMP) (NTD3), EC 3.1.3.5, 3.1.3.89
   dCMP + H2O -> Deoxycytidine + phosphate  (cytosol)
   Genes: U1G_RS10310

8. Deoxycytidine Deaminase (DCYTD), EC 3.5.4.5
   Deoxycytidine + H2O + H+ -> Deoxyuridine + Ammonium  (cytosol)
   Genes: U1G_RS15925

9. 5-Nucleotidase (CMP) (NTD4), EC 3.1.3.5, 3.1.3.91
   CMP + H2O -> Cytidine + phosphate  (cytosol)
   Genes: U1G_RS10310

10. 5-Nucleotidase (dTMP) (NTD5), EC 3.1.3.35, 3.1.3.5, 3.1.3.89
   dTMP + H2O -> phosphate + Thymidine  (cytosol)
   Genes: U1G_RS10310

Genes: U1G_RS15925, U1G_RS16025, U1G_RS10310, U1G_RS07365